bin49.fa_assembly.RAST.mdl (vicru93/Community-scale-metabolic-modelling-in-AD): Thiamine metabolism
Organism: an organism or community that the file does not name
6 reactions and 8 genes.
The model file names no subsystems; reactions are grouped by the subsystem or pathway that their identifiers have in BiGG, VMH, KEGG or MetaCyc, so a group may be only a fragment of its pathway.

- Pyruvate + H+ + Glyceraldehyde3-phosphate => CO2 + 1-deoxy-D-xylulose5-phosphate in the cytosol. 1-Deoxy-D-xylulose-5-phosphate pyruvate-lyase (carboxylating) (EC 2.2.1.7), encoded by bin49.fa_assembly.RAST.CDS.2119 and bin49.fa_assembly.RAST.CDS.2119_mRNA.
- S-Adenosyl-L-methionine + AIR => Formate + L-Methionine + H+ + CO + 4-Amino-5-phosphomethyl-2-methylpyrimidine + 5'-Deoxyadenosine in the cytosol. thiC (gene name) (EC 4.1.99.17), encoded by bin49.fa_assembly.RAST.CDS.2574 and bin49.fa_assembly.RAST.CDS.941 and bin49.fa_assembly.RAST.CDS.2574_mRNA and bin49.fa_assembly.RAST.CDS.941_mRNA.
- ATP + H+ + 4-Amino-5-phosphomethyl-2-methylpyrimidine => ADP + 4-Amino-2-methyl-5-diphosphomethylpyrimidine in the cytosol. ATP:4-amino-2-methyl-5-phosphomethylpyrimidine phosphotransferase (EC 2.7.4.7), no gene assigned.
- 4-Methyl-5--2-phosphoethyl-thiazole + 4-Amino-2-methyl-5-diphosphomethylpyrimidine => PPi + Thiamine phosphate in the cytosol. 2-methyl-4-amino-5-hydroxymethylpyrimidine-diphosphate:4-methyl-5-(2-phosphoethyl)-thiazole 2-methyl-4-aminopyridine-5-methenyltransferase (EC 2.5.1.3), encoded by bin49.fa_assembly.RAST.CDS.1814 and bin49.fa_assembly.RAST.CDS.1814_mRNA.
- H2O + Thiamine phosphate => Thiamin + Phosphate in the cytosol. thiamin monophosphate phosphohydrolase (EC 3.1.3.100, 3.1.3.2, 3.1.3.-), no gene assigned.
- 2 H+ + 4-Amino-2-methyl-5-diphosphomethylpyrimidine + 2-(2-Carboxy-4-methylthiazol-5-yl)ethyl phosphate => CO2 + PPi + Thiamine phosphate in the cytosol. thiamine-phosphate diphosphorylase (EC 2.5.1.3), encoded by bin49.fa_assembly.RAST.CDS.1814 and bin49.fa_assembly.RAST.CDS.1814_mRNA.